# Histidine Biosynthesis (SMP0394517)

Organism: Fusobacterium russii ATCC 25533
Category: Metabolite Pathway / Metabolic
Propagated by homology from SMP0000830

## Summary
Histidine biosynthesis starts with a product of PRPP biosynthesis pathway, phosphoribosyl pyrophosphate which interacts with a hydrogen ion through an ATP phosphoribosyltransferase resulting in an pyrophosphate and a phosphoribosyl-ATP. The phosphoribosyl-ATP interacts with water through a phosphoribosyl-AMP cyclohydrolase / phosphoribosyl-ATP pyrophosphatase resulting in the release of pyrophosphate, hydrogen ion and a phosphoribosyl-AMP. The same enzyme proceeds to interact with phosphoribosyl-AMP and water resulting in a 1-(5'-Phosphoribosyl)-5-amino-4-imidazolecarboxamide. The product is then isomerized by a N-(5'-phospho-L-ribosyl-formimino)-5-amino-1-(5'-phosphoribosyl)-4-imidazolecarboxamide isomerase resulting in a PhosphoribosylformiminoAICAR-phosphate, which reacts with L-glutamine through an imidazole glycerol phosphate synthase resulting in a L-glutamic acid, hydrogen ion, 5-aminoimidazole-4-carboxamide and a D-erythro-imidazole-glycerol-phosphate. D-erythro-imidazole-glycerol-phosphate reacts with a imidazoleglycerol-phosphate dehydratase / histidinol-phosphatase, dehydrating the compound and resulting in a imidazole acetol-phosphate. Next, imidazole acetol-phosphate reacts with L-glutamic acid through a histidinol-phosphate aminotransferase, releasing oxoglutaric acid and L-histidinol-phosphate. The latter compound interacts with water and a imidazoleglycerol-phosphate dehydratase / histidinol-phosphatase resulting in L-histidinol and phosphate. L-histidinol interacts with a NAD-driven histidinol dehydrogenase resulting in a Histidinal. Histidinal in turn reacts with water in a NAD driven histidinal dehydrogenase resulting in L-Histidine. L-Histidine then represses ATP phosphoribosyltransferase, regulation its own biosynthesis.